One subsystem of EMBL GEMs Burkholderia cepacia ATCC 25416 UCB 717, a genome-scale metabolic model of Burkholderia cepacia ATCC 25416 UCB 717: 13 reactions and 14 genes.
The model file names no subsystems; reactions are grouped by the subsystem or pathway that their identifiers have in BiGG, VMH, KEGG or MetaCyc, so a group may be only a fragment of its pathway.

1. Alkaline phosphatase  Dihydroneopterin, EC 3.1.3.1
   2-Amino-4-hydroxy-6-(erythro-1,2,3-trihydroxypropyl)dihydropteridine triphosphate + 3 H2O → Dihydroneopterin + 2 H+ + 3 Phosphate  (cytosol)
   Genes: WP_027789920.1

2. Dihydrofolate reductase
   7,8-Dihydrofolate + NADP+ ⇌ NADPH + Folate  (cytosol)
   Genes: WP_027788038.1

3. Glycolaldehyde dehydrogenase, EC 1.2.1.21
   Glycolaldehyde + H2O + NAD+ → Glycolate + 2 H+ + NADH  (cytosol)
   Genes: WP_027789375.1 or WP_027789804.1 or WP_027789904.1

4. 2-amino-4-hydroxy-6-hydroxymethyldihydropteridine diphosphokinase
   ATP + 2 Amino 4 hydroxy 6 hydroxymethyl 7 8 dihydropteridine → AMP + H+ + 2 Amino 4 hydroxy 6 hydroxymethyl 7 8 dihydropteridine diphosphate  (cytosol)
   Genes: WP_027788309.1

5. Dihydropteroate synthase, EC 2.5.1.15
   4-Aminobenzoate + 2 Amino 4 hydroxy 6 hydroxymethyl 7 8 dihydropteridine diphosphate → Dihydropteroate + Diphosphate  (cytosol)
   Genes: WP_027787875.1

6. Methylenetetrahydrofolate dehydrogenase (NADP), EC 1.5.1.5
   5,10-Methylenetetrahydrofolate + NADP+ ⇌ 5,10-Methenyltetrahydrofolate + NADPH  (cytosol)
   Genes: WP_027786958.1

7. Methenyltetrahydrofolate cyclohydrolase, EC 3.5.4.9
   H2O + 5,10-Methenyltetrahydrofolate ⇌ 10-Formyltetrahydrofolate + H+  (cytosol)
   Genes: WP_027786958.1

8. Formyltetrahydrofolate deformylase, EC 3.5.1.10
   10-Formyltetrahydrofolate + H2O → Formate + H+ + 5,6,7,8-Tetrahydrofolate  (cytosol)
   Genes: WP_027789109.1 or WP_027789722.1

9. Tetrahydrofolate aminomethyltransferase, EC 2.1.2.10
   H2O + 5,10-Methenyltetrahydrofolate → 5-Formyltetrahydrofolate + H+  (cytosol)
   Genes: WP_027788263.1

10. Aminomethyltransferase, EC 2.1.2.10
   5-Formyltetrahydrofolate + H+ → H2O + 5,10-Methenyltetrahydrofolate  (cytosol)
   Genes: WP_049096978.1

11. 5 formethyltetrahydrofolate cyclo ligase, EC 6.3.3.2
   5-Formyltetrahydrofolate + ATP → ADP + 5,10-Methenyltetrahydrofolate + Phosphate  (cytosol)
   Genes: WP_049096978.1

12. Methylenetetrahydrofolate dehydrogenase  NAD, EC 1.5.1.15
   5,10-Methylenetetrahydrofolate + NAD+ → 5,10-Methenyltetrahydrofolate + NADH  (cytosol)
   Genes: WP_027786693.1

13. 5 10 methylenetetrahydrofolatereductase  NADPH, EC 1.5.1.20
   2 H+ + 5,10-Methylenetetrahydrofolate + NADPH → 5-Methyltetrahydrofolate + NADP+  (cytosol)
   Genes: metF

Subsystem: Folate Metabolism